One subsystem of AGORA2 Bacillus cereus ATCC 10876, a genome-scale metabolic model of Bacillus cereus ATCC 10876, version 2.01: 20 reactions and 33 genes.

- Hydrogen peroxide + Hydantoin-5-propionate ⇌ 4-Imidazolone-5-propanoate + Water + O2 in the cytosol. 4-imidazolone-5-propanoate:oxygen oxidoreductase, encoded by WP_000940067.1.
- 4-Imidazolone-5-propanoate + Water → N-Formimidoyl-L-glutamate + proton in the cytosol. Imidazolonepropionase (EC 3.5.2.7), encoded by (DJ50_RS10280 or WP_000887542.1) or (WP_000711563.1 or DJ50_RS29985). Rhea 23663; KEGG R02288; MetaNetX MNXR100896.
- N-Formimidoyl-L-glutamate + Water + proton → Formamide + L-glutamate in the cytosol. formimidoylglutamase (EC 3.5.3.8), encoded by DJ50_RS10285 or DJ50_RS29265. MetaNetX MNXR33152.
- 2-Oxoglutarate + L-Histidinol phosphate ⇌ L-glutamate + 3-(Imidazol-4-yl)-2-oxopropyl phosphate in the cytosol. Histidinol-phosphate aminotransferase (EC 2.6.1.9), encoded by 526980.3.2404_9.peg or 526980.3.3856_9.peg. MetaNetX MNXR31722.
- ATP + 5-Phospho-alpha-D-ribose 1-diphosphate → Diphosphate + 1-(5-Phosphoribosyl)-ATP in the cytosol. ATP phosphoribosyltransferase (EC 2.4.2.17), encoded by 526980.3.2304_1.peg or 526980.3.2305_2.peg. MetaNetX MNXR68424.
- Water + 1-(5-Phosphoribosyl)-ATP → proton + Diphosphate + 1-(5-Phosphoribosyl)-AMP in the cytosol. phosphoribosyl-ATP pyrophosphatase (EC 3.6.1.31), encoded by 526980.3.2297_4.peg. MetaNetX MNXR4426.
- Water + 1-(5-Phosphoribosyl)-AMP → 1-(5-Phosphoribosyl)-5-[(5-phosphoribosylamino)methylideneamino]imidazole-4-carboxamide in the cytosol. phosphoribosyl-AMP cyclohydrolase (EC 3.5.4.19), encoded by 526980.3.2298_5.peg. MetaNetX MNXR4424.
- 1-(5-Phosphoribosyl)-5-[(5-phosphoribosylamino)methylideneamino]imidazole-4-carboxamide ⇌ 5-[(5-phospho-1-deoxyribulos-1-ylamino)methylideneamino]-1-(5-phosphoribosyl)imidazole-4-carboxamide in the cytosol. 1-(5-phosphoribosyl)-5-[(5-phosphoribosylamino)methylideneamino)imidazole-4-carboxamide isomerase (EC 5.3.1.16), encoded by 526980.3.2300_6.peg. MetaNetX MNXR4439.
- L-glutamine + 5-[(5-phospho-1-deoxyribulos-1-ylamino)methylideneamino]-1-(5-phosphoribosyl)imidazole-4-carboxamide → 5-Amino-1-(5-Phospho-D-ribosyl)imidazole-4-carboxamide + D-erythro-1-(Imidazol-4-yl)glycerol 3-phosphate + L-glutamate + proton in the cytosol. Imidazole-glycerol-3-phosphate synthase (EC 2.4.2.-), encoded by 526980.3.2301_7.peg. MetaNetX MNXR31741.
- D-erythro-1-(Imidazol-4-yl)glycerol 3-phosphate → Water + 3-(Imidazol-4-yl)-2-oxopropyl phosphate in the cytosol. imidazoleglycerol-phosphate dehydratase (EC 4.2.1.19), encoded by 526980.3.2302_8.peg. MetaNetX MNXR3090.
- Water + L-Histidinol phosphate → L-Histidinol + hydrogenphosphate in the cytosol. histidinol-phosphatase (EC 3.1.3.15), encoded by 526980.3.2296_11.peg or 526980.3.3118_14.peg. MetaNetX MNXR2969.
- Water + L-Histidinol + 2 Nicotinamide adenine dinucleotide → 3 proton + L-histidine + 2 Nicotinamide adenine dinucleotide - reduced in the cytosol. histidinol dehydrogenase (EC 1.1.1.23), encoded by 526980.3.2303_15.peg. MetaNetX MNXR2968.
- S-Adenosyl-L-methionine + L-histidine ⇌ 3-Methylhistidine + S-Adenosyl-L-homocysteine + proton in the cytosol. Formation of Methyl-Histidine, encoded by WP_000444389.1 or DJ50_RS24710.
- L-histidine → Ammonium + Urocanate in the cytosol. Histidase (EC 4.3.1.3), encoded by WP_000631860.1 or DJ50_RS10270. MetaNetX MNXR83116.
- Water + Urocanate → 4-Imidazolone-5-propanoate in the cytosol. Urocanase (EC 4.2.1.49), encoded by DJ50_RS10275 or WP_000416947.1. KEGG R02914; MetaNetX MNXR105150.
- L-Histidinol + Nicotinamide adenine dinucleotide ⇌ proton + L-Histidinal + Nicotinamide adenine dinucleotide - reduced in the cytosol. L-histidinol:NAD+ oxidoreductase, encoded by (DJ50_RS23760 or WP_000402917.1) or (WP_000402917.1 or DJ50_RS23760). MetaNetX MNXR58251.
- Water + L-Histidinal + Nicotinamide adenine dinucleotide → 2 proton + L-histidine + Nicotinamide adenine dinucleotide - reduced in the cytosol. L-histidinal:NAD+ oxidoreductase, encoded by (DJ50_RS23760 or WP_000402917.1) or (DJ50_RS23760 or WP_000402917.1). MetaNetX MNXR59227.
- Water + imidazole-4-acetaldehyde + Nicotinamide adenine dinucleotide → 2 proton + imidazol-4-ylacetate + Nicotinamide adenine dinucleotide - reduced in the cytosol. Imidazole Acetaldeyde Dehydrogenase (EC 1.2.1.3), encoded by WP_000028379.1 or DJ50_RS10765 or DJ50_RS24385 or WP_000716457.1. Rhea 31062; KEGG R04065; MetaNetX MNXR95745.
- Water + Indole-3-acetamide → indole-3-acetate + Ammonium in the cytosol. iad[c] amidohydrolase (EC 3.5.1.4), encoded by DJ50_RS07750. MetaNetX MNXR81679.
- Water + N-Formyl-L-aspartate ⇌ L-aspartate + Formate in the cytosol. N-Formyl-L-aspartate amidohydrolase, encoded by DJ50_RS20060.

Subsystem: Histidine metabolism